Rubisco shunt in Eubacterium ventriosum ATCC 27560
Subsystem of Generated by homology with MetaCyc database (JunGeng/Microbiota-D3), a genome-scale metabolic model of Eubacterium ventriosum ATCC 27560. It holds 7 reactions and 8 genes.

reaction | equation | compartment | EC | gene rule | PMID
2,3-bisphosphoglycerate-independent phosphoglycerate mutase;2,3-bisphosphoglycerate-dependent phosphoglycerate mutase;cofactor-independent phosphoglycerate mutase | 2-phospho-D-glycerate <-> 3-phospho-D-glycerate | system | 5.4.2.12 | gpmI or NQ558_RS10675 | -
enolase;phosphoglycerate enolase;phosphopyruvate hydratase | 2-phospho-D-glycerate <-> phosphoenolpyruvate + H2O | system | 4.2.1.11 | eno or eno | -
pyruvate kinase | ADP + phosphoenolpyruvate + H+ -> ATP + pyruvate | system | 2.7.1.40 | pyk | -
transketolase;D-fructose 6-phosphate:D-glyceraldehyde-3-phosphate glycolaldehydetransferase | D-erythrose 4-phosphate + D-xylulose 5-phosphate <-> beta-D-fructofuranose 6-phosphate + D-glyceraldehyde 3-phosphate | system | 2.2.1.1 | NQ558_RS05450 or NQ558_RS12665 | -
transketolase;sedoheptulose-7-phosphate:D-glyceraldehyde-3-phosphate glycoaldehyde transferase | Sedoheptulose7-phosphate + D-glyceraldehyde 3-phosphate <-> ribose-5-phosphate + D-xylulose 5-phosphate | system | 2.2.1.1 | NQ558_RS05450 or NQ558_RS12665 | -
ribose-5-phosphate isomerase;ribose-5-phosphate isomerase A;ribose 5-phosphate isomerase | ribose-5-phosphate <-> D-ribulose 5-phosphate | system | 5.3.1.6 | rpiB or rpiB | -
ribulose-phosphate 3-epimerase;ribulose phosphate 3-epimerase;pentose-5-phosphate 3-epimerase | D-ribulose 5-phosphate <-> D-xylulose 5-phosphate | system | 5.1.3.1 | rpe | -